Pathway: Nicotinate and nicotinamide metabolism - Burkholderia gladioli BSR3
KEGG pathway bgd00760
Organism: Burkholderia gladioli BSR3 (Prokaryotes > Bacteria > Betaproteobacteria > Burkholderia)
Projected from a reference pathway through KEGG orthologs, so not all of it need apply to this organism.
Only part of this genome's gene assignments is listed here.
Class: Metabolism > Metabolism of cofactors and vitamins

Reactions
Maleic acid <=> Fumarate (R01087, EC 5.2.1.1). Catalysed by maleate isomerase: bgla_1g12690.
L-Aspartate => Iminoaspartate. L-Aspartate + Oxygen <=> Iminoaspartate + Hydrogen peroxide (R00481, EC 1.4.3.16). Catalysed by L-aspartate oxidase: bgla_1g32070.
Succinate semialdehyde => Succinate. Succinate semialdehyde + NAD+ + H2O <=> Succinate + NADH + H+ (R00713, EC 1.2.1.16, 1.2.1.24). Catalysed by succinate-semialdehyde dehydrogenase / glutarate-semialdehyde dehydrogenase: bgla_1g15150, bgla_1g15160, bgla_1g15960, bgla_1g28540, bgla_2g04900, bgla_2g20860, bgla_2g26420, bgla_2g29310; succinate-semialdehyde dehydrogenase: bgla_2g20480.
Succinate semialdehyde => Succinate. Succinate semialdehyde + NADP+ + H2O <=> Succinate + NADPH + H+ (R00714, EC 1.2.1.16, 1.2.1.79). Catalysed by succinate-semialdehyde dehydrogenase / glutarate-semialdehyde dehydrogenase: bgla_1g15150, bgla_1g15160, bgla_1g15960, bgla_1g28540, bgla_2g04900, bgla_2g20860, bgla_2g26420, bgla_2g29310; succinate-semialdehyde dehydrogenase: bgla_2g20480.
Nicotinate D-ribonucleotide => Nicotinate D-ribonucleoside. Nicotinate D-ribonucleotide + H2O <=> Nicotinate D-ribonucleoside + Orthophosphate (R03346, EC 3.1.3.5). Catalysed by 5'/3'-nucleotidase: bgla_1g23000, bgla_1g32470.
Nicotinamide D-ribonucleotide => Nicotinamide-beta-riboside. Nicotinamide D-ribonucleotide + H2O <=> Nicotinamide-beta-riboside + Orthophosphate (R02323, EC 3.1.3.5). Catalysed by 5'/3'-nucleotidase: bgla_1g23000, bgla_1g32470.

Modules complete in this genome
Nicotinate degradation, nicotinate => fumarate (M00622)
